2-Oxocarboxylic acid metabolism - Rhodococcus pyridinivorans SB3094
KEGG pathway rpy01210
Organism: Rhodococcus pyridinivorans SB3094 (Prokaryotes > Bacteria > Actinomycetota > Rhodococcus)
The steps and any description are KEGG's general ones. This genome's genes are matched to them by orthology.
Class: Pathway map

Valine/isoleucine biosynthesis, pyruvate => valine / 2-oxobutanoate => isoleucine (module M00019, complete in this genome):
(1) Pyruvate => (S)-2-Acetolactate. (S)-2-Acetolactate + CO2 <=> 2 Pyruvate (R00226, EC 2.2.1.6). Catalysed by acetolactate synthase I/II/III large subunit: Y013_06735; acetolactate synthase I/III small subunit: Y013_06730.
(2) (S)-2-Acetolactate <=> 3-Hydroxy-3-methyl-2-oxobutanoic acid (R05071, EC 1.1.1.86). Catalysed by ketol-acid reductoisomerase: Y013_06725.
(3) 3-Hydroxy-3-methyl-2-oxobutanoic acid => (R)-2,3-Dihydroxy-3-methylbutanoate. (R)-2,3-Dihydroxy-3-methylbutanoate + NADP+ <=> 3-Hydroxy-3-methyl-2-oxobutanoic acid + NADPH + H+ (R04440, EC 1.1.1.86). Catalysed by ketol-acid reductoisomerase: Y013_06725.
  Alternative to steps 2-3: (S)-2-Acetolactate => (R)-2,3-Dihydroxy-3-methylbutanoate. (R)-2,3-Dihydroxy-3-methylbutanoate + NADP+ <=> (S)-2-Acetolactate + NADPH + H+ (R04439, EC 1.1.1.86). Catalysed by ketol-acid reductoisomerase: Y013_06725.
(4) (R)-2,3-Dihydroxy-3-methylbutanoate => 3-Methyl-2-oxobutanoic acid. (R)-2,3-Dihydroxy-3-methylbutanoate <=> 3-Methyl-2-oxobutanoic acid + H2O (R04441, EC 4.2.1.9). Catalysed by dihydroxy-acid dehydratase: Y013_06745, Y013_12265.
(5) 3-Methyl-2-oxobutanoic acid <=> L-Valine. L-Valine + 2-Oxoglutarate <=> 3-Methyl-2-oxobutanoic acid + L-Glutamate (R01214, EC 2.6.1.42). Catalysed by branched-chain amino acid aminotransferase: Y013_06030.
(6) New starting compound: 2-Oxobutanoate => (S)-2-Aceto-2-hydroxybutanoate. Pyruvate + 2-Oxobutanoate <=> (S)-2-Aceto-2-hydroxybutanoate + CO2 (R08648, EC 2.2.1.6). Catalysed by acetolactate synthase I/II/III large subunit: Y013_06735; acetolactate synthase I/III small subunit: Y013_06730.
(7) (S)-2-Aceto-2-hydroxybutanoate <=> (R)-3-Hydroxy-3-methyl-2-oxopentanoate (R05069, EC 1.1.1.86). Catalysed by ketol-acid reductoisomerase: Y013_06725.
(8) (R)-3-Hydroxy-3-methyl-2-oxopentanoate => (R)-2,3-Dihydroxy-3-methylpentanoate. (R)-2,3-Dihydroxy-3-methylpentanoate + NADP+ <=> (R)-3-Hydroxy-3-methyl-2-oxopentanoate + NADPH + H+ (R05068, EC 1.1.1.86). Catalysed by ketol-acid reductoisomerase: Y013_06725.
(9) (R)-2,3-Dihydroxy-3-methylpentanoate => (S)-3-Methyl-2-oxopentanoic acid. (R)-2,3-Dihydroxy-3-methylpentanoate <=> (S)-3-Methyl-2-oxopentanoic acid + H2O (R05070, EC 4.2.1.9). Catalysed by dihydroxy-acid dehydratase: Y013_06745, Y013_12265.
(10) (S)-3-Methyl-2-oxopentanoic acid <=> L-Isoleucine. L-Isoleucine + 2-Oxoglutarate <=> (S)-3-Methyl-2-oxopentanoic acid + L-Glutamate (R02199, EC 2.6.1.42). Catalysed by branched-chain amino acid aminotransferase: Y013_06030.

Citrate cycle, first carbon oxidation, oxaloacetate => 2-oxoglutarate (module M00010, complete in this genome):
(1) Oxaloacetate + Acetyl-CoA => Citrate. Citrate + CoA <=> Acetyl-CoA + H2O + Oxaloacetate (R00351, EC 2.3.3.1). Catalysed by citrate synthase: Y013_20600, gltA (Y013_20640).
(2) Citrate => Isocitrate. Citrate <=> cis-Aconitate + H2O (R01325, EC 4.2.1.3). Catalysed by aconitate hydratase: Y013_02720, Y013_23605. Then: Isocitrate <=> cis-Aconitate + H2O (R01900, EC 4.2.1.3). Catalysed by aconitate hydratase: Y013_02720, Y013_23605. Alternatively: Citrate <=> Isocitrate (R01324, EC 4.2.1.3). Catalysed by aconitate hydratase: Y013_02720, Y013_23605.
(3) Isocitrate => 2-Oxoglutarate. Isocitrate + NADP+ <=> Oxalosuccinate + NADPH + H+ (R01899, EC 1.1.1.42). Catalysed by isocitrate dehydrogenase: Y013_03200, Y013_08055. Then: Oxalosuccinate <=> 2-Oxoglutarate + CO2 (R00268, EC 1.1.1.42). Catalysed by isocitrate dehydrogenase: Y013_03200, Y013_08055. Alternatively: Isocitrate + NADP+ <=> 2-Oxoglutarate + CO2 + NADPH + H+ (R00267, EC 1.1.1.42). Catalysed by isocitrate dehydrogenase: Y013_03200, Y013_08055.

Ornithine biosynthesis, glutamate => ornithine (module M00028, complete in this genome):
(1) L-Glutamate => N-Acetyl-L-glutamate. Acetyl-CoA + L-Glutamate <=> CoA + N-Acetyl-L-glutamate (R00259, EC 2.3.1.1). Catalysed by amino-acid N-acetyltransferase: Y013_01455; glutamate N-acetyltransferase / amino-acid N-acetyltransferase: Y013_04740; N-acetylglutamate synthase: Y013_10080, Y013_14200.
(2) N-Acetyl-L-glutamate => N-Acetyl-L-glutamate 5-phosphate. ATP + N-Acetyl-L-glutamate <=> ADP + N-Acetyl-L-glutamate 5-phosphate (R02649, EC 2.7.2.8). Catalysed by acetylglutamate kinase: Y013_04735.
(3) N-Acetyl-L-glutamate 5-phosphate => N-Acetyl-L-glutamate 5-semialdehyde. N-Acetyl-L-glutamate 5-semialdehyde + Orthophosphate + NADP+ <=> N-Acetyl-L-glutamate 5-phosphate + NADPH + H+ (R03443, EC 1.2.1.38). Catalysed by N-acetyl-gamma-glutamyl-phosphate reductase: Y013_04745.
(4) N-Acetyl-L-glutamate 5-semialdehyde => N-Acetylornithine. N-Acetylornithine + 2-Oxoglutarate <=> N-Acetyl-L-glutamate 5-semialdehyde + L-Glutamate (R02283, EC 2.6.1.11). Catalysed by acetylornithine/N-succinyldiaminopimelate aminotransferase: Y013_04730.
(5) N-Acetylornithine => L-Ornithine. N-Acetylornithine + L-Glutamate <=> L-Ornithine + N-Acetyl-L-glutamate (R02282, EC 2.3.1.35). Catalysed by glutamate N-acetyltransferase / amino-acid N-acetyltransferase: Y013_04740.

Leucine biosynthesis, 2-oxoisovalerate => 2-oxoisocaproate (module M00432, complete in this genome):
(1) 3-Methyl-2-oxobutanoic acid + Acetyl-CoA => alpha-Isopropylmalate. alpha-Isopropylmalate + CoA <=> Acetyl-CoA + 3-Methyl-2-oxobutanoic acid + H2O (R01213, EC 2.3.3.13). Catalysed by 2-isopropylmalate synthase: Y013_13675, Y013_18330.
(2) alpha-Isopropylmalate => (2R,3S)-3-Isopropylmalate. alpha-Isopropylmalate <=> 2-Isopropylmaleate + H2O (R03968, EC 4.2.1.33). Catalysed by 3-isopropylmalate/(R)-2-methylmalate dehydratase large subunit: Y013_06665; 3-isopropylmalate/(R)-2-methylmalate dehydratase small subunit: Y013_06660. Then: (2R,3S)-3-Isopropylmalate <=> 2-Isopropylmaleate + H2O (R04001, EC 4.2.1.33). Catalysed by 3-isopropylmalate/(R)-2-methylmalate dehydratase large subunit: Y013_06665; 3-isopropylmalate/(R)-2-methylmalate dehydratase small subunit: Y013_06660.
(3) (2R,3S)-3-Isopropylmalate => 4-Methyl-2-oxopentanoate. (2R,3S)-3-Isopropylmalate + NAD+ <=> (2S)-2-Isopropyl-3-oxosuccinate + NADH + H+ (R04426, EC 1.1.1.85). Catalysed by 3-isopropylmalate dehydrogenase: Y013_05060, Y013_06710. Then: 4-Methyl-2-oxopentanoate + CO2 <=> (2S)-2-Isopropyl-3-oxosuccinate (R01652). Non-enzymatic.

Ectoine biosynthesis, aspartate => ectoine (module M00033, complete in this genome):
(1) L-Aspartate => 4-Phospho-L-aspartate. ATP + L-Aspartate <=> ADP + 4-Phospho-L-aspartate (R00480, EC 2.7.2.4). Catalysed by aspartate kinase: Y013_18340.
(2) 4-Phospho-L-aspartate => L-Aspartate 4-semialdehyde. L-Aspartate 4-semialdehyde + Orthophosphate + NADP+ <=> 4-Phospho-L-aspartate + NADPH + H+ (R02291, EC 1.2.1.11). Catalysed by aspartate-semialdehyde dehydrogenase: Y013_18345.
(3) L-Aspartate 4-semialdehyde => L-2,4-Diaminobutanoate. L-Glutamate + L-Aspartate 4-semialdehyde <=> 2-Oxoglutarate + L-2,4-Diaminobutanoate (R06977, EC 2.6.1.76). Catalysed by diaminobutyrate-2-oxoglutarate transaminase: Y013_00840.
(4) L-2,4-Diaminobutanoate => N(gamma)-Acetyldiaminobutyrate. L-2,4-Diaminobutanoate + Acetyl-CoA <=> N(gamma)-Acetyldiaminobutyrate + CoA (R06978, EC 2.3.1.178). Catalysed by L-2,4-diaminobutyric acid acetyltransferase: Y013_00845.
(5) N(gamma)-Acetyldiaminobutyrate => Ectoine. N(gamma)-Acetyldiaminobutyrate <=> H2O + Ectoine (R06979, EC 4.2.1.108). Catalysed by L-ectoine synthase: ectC (Y013_00835).

Isoleucine biosynthesis, pyruvate => 2-oxobutanoate (module M00535, partly present):
(1) Pyruvate => (R)-2-Methylmalate. Reaction R07399. No gene is listed for this step.
(2) (R)-2-Methylmalate => 2-Methylmaleate. (R)-2-Methylmalate <=> 2-Methylmaleate + H2O (R03896, EC 4.2.1.35). Catalysed by 3-isopropylmalate/(R)-2-methylmalate dehydratase large subunit: Y013_06665; 3-isopropylmalate/(R)-2-methylmalate dehydratase small subunit: Y013_06660.
(3) 2-Methylmaleate => D-erythro-3-Methylmalate. 2-Methylmaleate + H2O <=> D-erythro-3-Methylmalate (R03898, EC 4.2.1.35). Catalysed by 3-isopropylmalate/(R)-2-methylmalate dehydratase large subunit: Y013_06665; 3-isopropylmalate/(R)-2-methylmalate dehydratase small subunit: Y013_06660.
(4) D-erythro-3-Methylmalate => 2-Oxobutanoate. 2-Oxobutanoate + CO2 + NADH + H+ <=> D-erythro-3-Methylmalate + NAD+ (R00994, EC 1.1.1.85). Catalysed by 3-isopropylmalate dehydrogenase: Y013_05060, Y013_06710.

Further reactions:
  2-Oxoglutarate <=> L-Glutamate. L-Alanine + 2-Oxoglutarate <=> Pyruvate + L-Glutamate (R00258, EC 2.6.1.2). Catalysed by alanine-synthesizing transaminase: Y013_10885, Y013_15005.
  2-Oxoglutarate => Succinyl-CoA. 2 Reduced ferredoxin + Succinyl-CoA + CO2 + 2 H+ <=> 2 Oxidized ferredoxin + 2-Oxoglutarate + CoA (R01197, EC 1.2.7.11, 1.2.7.3). Catalysed by 2-oxoglutarate/2-oxoacid ferredoxin oxidoreductase subunit alpha: Y013_11835; 2-oxoglutarate/2-oxoacid ferredoxin oxidoreductase subunit beta: Y013_11830.
  2-Oxoglutarate => Succinyl-CoA. 2-Oxoglutarate + CoA + NAD+ <=> Succinyl-CoA + CO2 + NADH + H+ (R08549, EC 1.2.1.105). Catalysed by dihydrolipoyl dehydrogenase: Y013_09850, Y013_12640, Y013_13970; multifunctional 2-oxoglutarate metabolism enzyme: kgd (Y013_23100).
  2-Oxoadipate => Glutaryl-CoA. 2-Oxoadipate + CoA + NAD+ <=> Glutaryl-CoA + CO2 + NADH + H+ (R01933, EC 1.2.1.-). Catalysed by dihydrolipoyl dehydrogenase: Y013_09850, Y013_12640, Y013_13970.
  Pyruvate => Acetyl-CoA. Pyruvate + CoA + NAD+ <=> Acetyl-CoA + CO2 + NADH + H+ (R00209, EC 1.2.1.104). Catalysed by pyruvate dehydrogenase E1 component: Y013_06210; dihydrolipoyl dehydrogenase: Y013_09850, Y013_12640, Y013_13970; pyruvate dehydrogenase E2 component (dihydrolipoyllysine-residue acetyltransferase): Y013_06045, Y013_12635.
  Pyruvate => Acetyl-CoA. 2 Reduced ferredoxin + Acetyl-CoA + CO2 + 2 H+ <=> 2 Oxidized ferredoxin + Pyruvate + CoA (R01196, EC 1.2.7.11). Catalysed by 2-oxoglutarate/2-oxoacid ferredoxin oxidoreductase subunit alpha: Y013_11835; 2-oxoglutarate/2-oxoacid ferredoxin oxidoreductase subunit beta: Y013_11830.
  3-Methyl-2-oxobutanoic acid => 2-Methylpropanoyl-CoA. 3-Methyl-2-oxobutanoic acid + CoA + NAD+ <=> 2-Methylpropanoyl-CoA + CO2 + NADH + H+ (R01210, EC 1.2.1.25). Catalysed by 2-oxoisovalerate dehydrogenase E1 component subunit alpha: Y013_24380; 2-oxoisovalerate dehydrogenase E1 component subunit beta: Y013_24375; dihydrolipoyl dehydrogenase: Y013_09850, Y013_12640, Y013_13970; 2-oxoisovalerate dehydrogenase E2 component (dihydrolipoyl transacylase): Y013_24370; 2-oxoisovalerate dehydrogenase E1 component: Y013_11450.
  2-Oxobutanoate <=> (S)-2-Aminobutanoate. (S)-2-Aminobutanoate + 2-Oxoglutarate <=> 2-Oxobutanoate + L-Glutamate (R10991, EC 2.6.1.42). Catalysed by branched-chain amino acid aminotransferase: Y013_06030.
  (S)-3-Methyl-2-oxopentanoic acid => (S)-2-Methylbutanoyl-CoA. (S)-3-Methyl-2-oxopentanoic acid + CoA + NAD+ <=> (S)-2-Methylbutanoyl-CoA + CO2 + NADH + H+ (R03171, EC 1.2.1.25). Catalysed by 2-oxoisovalerate dehydrogenase E1 component subunit alpha: Y013_24380; 2-oxoisovalerate dehydrogenase E1 component subunit beta: Y013_24375; dihydrolipoyl dehydrogenase: Y013_09850, Y013_12640, Y013_13970; 2-oxoisovalerate dehydrogenase E2 component (dihydrolipoyl transacylase): Y013_24370; 2-oxoisovalerate dehydrogenase E1 component: Y013_11450.
  alpha-Isopropylmalate => (2R,3S)-3-Isopropylmalate. (2R,3S)-3-Isopropylmalate <=> alpha-Isopropylmalate (R10170, EC 4.2.1.33). Catalysed by 3-isopropylmalate/(R)-2-methylmalate dehydratase large subunit: Y013_06665; 3-isopropylmalate/(R)-2-methylmalate dehydratase small subunit: Y013_06660.
  (2R,3S)-3-Isopropylmalate => 4-Methyl-2-oxopentanoate. (2R,3S)-3-Isopropylmalate + NAD+ <=> 4-Methyl-2-oxopentanoate + CO2 + NADH + H+ (R10052, EC 1.1.1.85). Catalysed by 3-isopropylmalate dehydrogenase: Y013_05060, Y013_06710.
  4-Methyl-2-oxopentanoate <=> L-Leucine. L-Leucine + 2-Oxoglutarate <=> 4-Methyl-2-oxopentanoate + L-Glutamate (R01090, EC 2.6.1.42). Catalysed by branched-chain amino acid aminotransferase: Y013_06030.
  4-Methyl-2-oxopentanoate => 3-Methylbutanoyl-CoA. 4-Methyl-2-oxopentanoate + CoA + NAD+ <=> 3-Methylbutanoyl-CoA + CO2 + NADH + H+ (R01651, EC 1.2.1.25). Catalysed by 2-oxoisovalerate dehydrogenase E1 component subunit alpha: Y013_24380; 2-oxoisovalerate dehydrogenase E1 component subunit beta: Y013_24375; dihydrolipoyl dehydrogenase: Y013_09850, Y013_12640, Y013_13970; 2-oxoisovalerate dehydrogenase E2 component (dihydrolipoyl transacylase): Y013_24370; 2-oxoisovalerate dehydrogenase E1 component: Y013_11450.
  2-(2'-Methylthio)ethylmalic acid <=> 3-(2'-Methylthio)ethylmalic acid (R08620, EC 4.2.1.170). Catalysed by 3-isopropylmalate/(R)-2-methylmalate dehydratase large subunit: Y013_06665.
  Links 2-Oxo-5-methylthiopentanoic acid and Homomethionine. 2-Oxo-5-methylthiopentanoic acid + L-Amino acid <=> Homomethionine + 2-Oxo acid (R08622, EC 2.6.1.-). Catalysed by branched-chain amino acid aminotransferase: Y013_06030.
  2-(3'-Methylthio)propylmalic acid <=> 3-(3'-Methylthio)propylmalic acid (R08624, EC 4.2.1.170). Catalysed by 3-isopropylmalate/(R)-2-methylmalate dehydratase large subunit: Y013_06665.
  Links 2-Oxo-6-methylthiohexanoic acid and Dihomomethionine. 2-Oxo-6-methylthiohexanoic acid + L-Amino acid <=> Dihomomethionine + 2-Oxo acid (R08626, EC 2.6.1.-). Catalysed by branched-chain amino acid aminotransferase: Y013_06030.
  2-(4'-Methylthio)butylmalic acid <=> 3-(4'-Methylthio)butylmalic acid (R08628, EC 4.2.1.170). Catalysed by 3-isopropylmalate/(R)-2-methylmalate dehydratase large subunit: Y013_06665.
  2-(5'-Methylthio)pentylmalic acid <=> 3-(5'-Methylthio)pentylmalic acid (R08634, EC 4.2.1.170). Catalysed by 3-isopropylmalate/(R)-2-methylmalate dehydratase large subunit: Y013_06665.
  2-(6'-Methylthio)hexylmalic acid <=> 3-(6'-Methylthio)hexylmalic acid (R08641, EC 4.2.1.170). Catalysed by 3-isopropylmalate/(R)-2-methylmalate dehydratase large subunit: Y013_06665.
  2-(7'-Methylthio)heptylmalic acid <=> 3-(7'-Methylthio)heptylmalic acid (R08645, EC 4.2.1.170). Catalysed by 3-isopropylmalate/(R)-2-methylmalate dehydratase large subunit: Y013_06665.

Modules complete in this genome:
  Valine/isoleucine biosynthesis, pyruvate => valine / 2-oxobutanoate => isoleucine (M00019)
  Ornithine biosynthesis, glutamate => ornithine (M00028)
  Ectoine biosynthesis, aspartate => ectoine (M00033)
  Citrate cycle, first carbon oxidation, oxaloacetate => 2-oxoglutarate (M00010)
  Citrate cycle, second carbon oxidation, 2-oxoglutarate => oxaloacetate (M00011)
  Leucine biosynthesis, 2-oxoisovalerate => 2-oxoisocaproate (M00432)
  Pyruvate oxidation, pyruvate => acetyl-CoA (M00307)
